76123.5 (emmamglass/Bacterial_Pathogens_GENRE_Database): Reactions with no subsystem
Organism: Hoylesella enoeca
128 reactions and 128 genes.
Gene identifiers with a prefix, such as asf:SFBM_0237, appear to be sequence matches in KEGG and can belong to other species.

- N-Acetylmuramoyl-Ala + H2O ⇌ N-Acetyl-D-muramoate + L-Alanine in the cytosol. N-Acetylmuramoyl-Ala amidohydrolase (EC 3.5.1.28), encoded by asf:SFBM_0237 or lys:LBYS11_15145 or stj:SALIVA_1009 or ocb:CV093_18635 or btn:BTF1_32901 or gka:GK0549 or cno:NT01CX_2157 or peo:AS203_06505.
- 1.527 L-Glutamate + 0.044 Glycine + 1.153 L-Alanine + 5.7e-05 L-Lysine + 0.414 L-Aspartate + 0.096 L-Arginine + 0.612 L-Serine + 0.123 L-Methionine + 0.004 L-Tryptophan + 0.313 L-Phenylalanine + 0.244 L-Tyrosine + 1.509 L-Leucine + 0.091 L-Histidine + 0.762 L-Proline + 0.249 L-Valine + 0.175 L-Threonine + 0.464 L-Isoleucine + 0.031 L-Cystine ⇌ Protein in the cytosol. Protein Synthesis C, no gene assigned.
- Protein ⇌ L-Glutamyl-tRNA-Glu in the cytosol. rxn05787, no gene assigned.
- ATP + L-Glutamate ⇌ PPi + AMP + L-Glutamyl-tRNA-Glu in the cytosol. Glutamyl-Trna Synthetase, Cytoplasmic, no gene assigned.
- 33 ATP + 26 L-Glutamate + 12 tRNA-Glu ⇌ 22 PPi + 43 AMP + 39 H+ + 6 L-Glutamyl-tRNA-Glu in the cytosol. L Glutamate Trna Glu Ligase Amp Forming, no gene assigned.
- 0.4928 L-Glutamate + 0.7723 Glycine + 0.5051 L-Alanine + 0.6114 L-Lysine + 0.2801 L-Aspartate + 0.3653 L-Arginine + 0.4928 L-Glutamine + 0.4091 L-Serine + 0.2145 L-Methionine + 0.1028 L-Tryptophan + 0.3329 L-Phenylalanine + 0.2097 L-Tyrosine + 0.1073 L-Cysteine + 0.6555 L-Leucine + 0.1546 L-Histidine + 0.3041 L-Proline + 0.2801 L-Asparagine + 0.5807 L-Valine + 0.3526 L-Threonine + 0.5107 L-Isoleucine ⇌ Protein in the cytosol. Protein synthesis (B. subtilis), no gene assigned.
- Pyridoxine phosphate + Selenocysteine ⇌ Pyridoxal phosphate + L-Alanine + H+ + Selenide in the cytosol. Selenocysteine reductase, no gene assigned.
- 0.5 L-Alanine + 0.25 L-Arginine + 0.5 L-Asparagine + 0.5 L-Aspartate + 0.05 L-Cysteine + 0.25 L-Glutamine + 0.5 L-Glutamate + 0.5 Glycine + 0.05 L-Histidine + 0.5 L-Isoleucine + 0.5 L-Leucine + 0.5 L-Lysine + 0.25 L-Methionine + 0.5 L-Phenylalanine + 0.25 L-Proline + 0.5 L-Serine + 0.5 L-Threonine + 0.05 L-Tryptophan + 0.25 L-Tyrosine + 0.5 L-Valine + H2O + 20 ATP → Protein biosynthesis + 20 ADP + 20 Phosphate in the cytosol. Protein biosynthesis, no gene assigned.
- 0.4 Protein biosynthesis + 0.15 RNA transcription + 0.05 DNA replication + 0.05 Lipid + 0.2 Cofactor Pool + 20 H2O + 20 ATP → Biomass + 20 ADP + 20 Phosphate in the cytosol. Biomass Reaction, no gene assigned.
- Selenide ⇌ Selenocysteine in the cytosol. RXN-11040, no gene assigned.
- ATP + D-Fructose ⇌ D-fructose-6-phosphate + ADP + H+ in the cytosol. Fructokinase (EC 2.7.1.1, 2.7.1.4), encoded by peo:AS203_11330.
- PPi + D-fructose-6-phosphate → ADP + Phosphate + D-fructose-1,6-bisphosphate in the cytosol. diphosphate:D-fructose-6-phosphate 1-phosphotransferase (EC 2.7.1.90), encoded by peo:AS203_05915.
- N-Acetyl-D-hexosamine + ATP ⇌ 2-acetamido-2-deoxy-1-O-phosphonato-alpha-D-glucopyranose + ADP + H+ in the cytosol. ATP:N-acetyl-D-hexosamine 1-phosphotransferase (EC 2.7.1.162), encoded by arca:HC352_08700.
- ATP + N-Acetyl-beta-D-glucosamine ⇌ ADP + H+ + 2-acetamido-2-deoxy-1-O-phosphonato-alpha-D-glucopyranose in the cytosol. ATP:N-acetyl-D-glucosamine 1-phosphotransferase (EC 2.7.1.162), encoded by peo:AS203_04965 or neo:CYG48_15155.
- cis-2-Chlorodienelactone + H2O → 2-Chloromaleylacetate + ADP in the cytosol. R05511_c (EC 3.1.1.45), encoded by thc:TCCBUS3UF1_17280 or sand:H3309_06315 or llu:AKJ09_01258.
- Vitamin K + NADH + H+ ⇌ Reduced Vitamin K + NAD in the cytosol. NADH:(quinone-acceptor) oxidoreductase (EC 1.6.5.2), encoded by dml:Dmul_08400.
- NAD + 4-(Phosphonooxy)-threonine → NADH + CO2 + 3-Amino-2-oxopropyl phosphate in the cytosol. 4-(phosphonooxy)threonine:NAD oxidoreductase (EC 1.1.1.262), encoded by peo:AS203_07715.
- 4--cytidine5-diphospho-2-C-methyl-D-erythritol + PPi → 2-C-methyl-D-erythritol4-phosphate + ADP + CTP in the cytosol. CTP: 2-C-Methyl-D-erythritol 4-phosphate cytidylyltransferase (EC 2.7.7.60), encoded by peo:AS203_10410 or orn:DV701_08480.
- tRNA precursor + ATP + 2 CTP ⇌ tRNA with a 3' CCA end + 3 PPi in the cytosol. CTP,CTP,ATP:tRNA cytidylyl,cytidylyl,adenylyltransferase (EC 2.7.7.72), encoded by gfo:GFO_2283 or jda:BW727_100661.
- tRNA with a 3' CC + ATP ⇌ PPi + H+ + tRNA with a 3' CCA end in the cytosol. ATP:tRNA adenylyltransferase (EC 2.7.7.72), encoded by gfo:GFO_2283 or jda:BW727_100661.
- CTP + tRNA precursor ⇌ tRNA with a 3' cytidine + PPi in the cytosol. CTP:tRNA cytidylyltransferase (EC 2.7.7.72), encoded by gfo:GFO_2283 or jda:BW727_100661.
- CTP + tRNA with a 3' cytidine ⇌ tRNA with a 3' CC + PPi + H+ in the cytosol. CTP:tRNA cytidylyltransferase (EC 2.7.7.72), encoded by gfo:GFO_2283 or jda:BW727_100661.
- CTP + 1,2-ditetradecanoyl-sn-glycerol 3-phosphate ⇌ CDP-1,2-ditetradecanoylglycerol + PPi + H+ in the cytosol. CDP-diacylglycerol synthetase (n-C14:0) (EC 2.7.7.41), no gene assigned.
- Glycerol-3-phosphate + CDP-1,2-ditetradecanoylglycerol ⇌ Phosphatidylglycerophosphate ditetradecanoyl + CMP in the cytosol. Phosphatidylglycerol synthase (n-C14:0) (EC 2.7.8.5), no gene assigned.
- 0.005 Phosphatidylglycerophosphate ditetradecanoyl + 0.005 Phosphatidylglycerophosphate dihexadecanoyl + 0.005 Phosphatidylglycerol dioctadecanoyl + 0.005 Diglucosyl-1,2 dipalmitoylglycerol + 0.005 Diglucosyl-1,2 dimyristoylglycerol + 0.005 Monoglucosyl-1,2 dipalmitoylglycerol + 0.005 Monoglucosyl-1,2 dimyristoylglycerol → Lipid in the cytosol. Lipid composition, no gene assigned.
- 0.5 CTP + 0.5 UTP + 2 ATP + 0.5 GTP + H2O → RNA transcription + 2 ADP + 2 Phosphate + PPi in the cytosol. RNA transcription, no gene assigned.
- D-Glucuronyl-N-acetyl-1,3-beta-D-galactosaminylproteoglycan + UDP-N-acetyl-D-galactosamine ⇌ N-Acetyl-beta-D-galactosaminyl-1,4-beta-D-glucuronyl-N-acetyl-1,3- beta-D-galactosaminylproteoglycan + UDP in the cytosol. Udp-N-Acetyl-D-Galactosamine:D-Glucuronyl-N-Acetyl-1,3-Beta-D-Galactosaminylproteoglycan Beta-1,4-N-Acetylgalactosaminyltransferase (EC 2.4.1.175), encoded by aym:YM304_30210 or this:HZT40_01820 or this:HZT40_01845.
- DNA 5'-phosphate + NAD ⇌ DNA + AMP + Nicotinamide ribonucleotide in the cytosol. (Deoxyribonucleotide)n:5'-phospho-(deoxyribonucleotide)m ligase (AMP-forming, NMN-forming) (EC 6.5.1.2), encoded by rmc:RMONA_03735 or rum:CK1_05510 or peo:AS203_07085.
- DNA 5'-phosphate + ATP ⇌ PPi + AMP + DNA in the cytosol. (Deoxyribonucleotide)n:5'-phospho-(deoxyribonucleotide)m ligase (AMP-forming) (EC 6.5.1.1), encoded by mgos:DIU38_006105.
- 2 GTP ⇌ cdiGMP + 2 PPi + 2 H+ in the cytosol. Pled (EC 2.7.7.65), encoded by mpy:Mpsy_1340 or acp:A2cp1_1566 or pep:AQ505_20000 or tjr:TherJR_1765 or chit:FW415_19480.
- H2O + cdiGMP ⇌ 5'-Phosphoguanylyl(3'->5')guanosine + H+ in the cytosol. Phosphodiesterase (Misleading) (EC 3.1.4.52), encoded by vcl:VCLMA_A1440.
- tRNA uridine + C15812 + ATP ⇌ C15811 + tRNA containing s2U + PPi + AMP in the cytosol. [enzyme]-S-sulfanylcysteine:tRNA-uridine sulfurtransferase(ATP-hydrolysing) (EC 2.8.1.4), encoded by bun:Bun01g_20160.
- 5-Formyltetrahydrofolate + tRNA containing s2U + Glycine + AH2 ⇌ tRNA containing cnm5s2U + H2O + Tetrahydrofolate + A in the cytosol. tRNA uridine 5-carboxymethylaminomethyl modification, encoded by fse:DI487_00685 or ecn:Ecaj_0032 or lwd:JCM16777_2165 or bhd:BHYOB78_01305 or peo:AS203_11935 or peo:AS203_02215 or str:Sterm_4133.
- AMP + Sulfite + A ⇌ APS + AH2 in the cytosol. Amp,Sulfite:Acceptor Oxidoreductase (Adenosine-5'-Phosphosulfate-Forming) (EC 1.8.99.2), encoded by lfc:LFE_1827.
- Butyryl-CoA + A ⇌ Crotonyl-CoA + AH2 in the cytosol. Butanoyl Coa Acceptor 2 3 Oxidoreductase (EC 1.3.8.1), encoded by fnu:FN1424.
- 2 Cellulose + H2O ⇌ CELB in the cytosol. R06200 (EC 3.2.1.4, 3.2.1.91), encoded by alq:C7Y71_004010 or ceg:D0C16_18770 or chih:GWR21_03950.
- Dihydrolipoamide + NAD ⇌ Lipoamide + NADH + H+ in the cytosol. Dihydrolipoamide Dehydrogenase (EC 1.8.1.4), encoded by peo:AS203_07195.
- H+ + 3-Methyl-2-oxobutanoate + Lipoamide → S-(2-Methylpropionyl)-dihydrolipoamide + CO2 in the cytosol. 3-Methyl-2-Oxobutanoate:Lipoamide Oxidoreductase(Decarboxylating And Acceptor-2-Methylpropanoylating) (EC 1.2.4.4), encoded by stq:Spith_2022.
- 2-Oxo-3-methylvalerate + H+ + Lipoamide ⇌ S-(2-Methylbutanoyl)-dihydrolipoamide + CO2 in the cytosol. 2-oxoisovalerate dehydrogenase, putative / 3-methyl-2-oxobutanoate dehydrogenase, putative / branched-chain alpha-keto acid dehydrogenase E1 alpha subunit, putative (EC 1.2.4.4), encoded by stq:Spith_2022.
- 4MOP + Lipoamide ⇌ S-(3-Methylbutanoyl)-dihydrolipoamide-E + CO2 in the cytosol. 4-Methyl-2-Oxopentanoate:[Dihydrolipoyllysine-Residue (2-Methylpropanoyl)Transferase] Lipoyllysine 2-Oxidoreductase (Decarboxylating, Acceptor-2-Methylpropanoylating) (EC 1.2.4.4), encoded by stq:Spith_2022.
- Adenosine 3-5-bisphosphate + H2O → Phosphate + AMP in the cytosol. 3'(2'),5'-BISPHOSPHATE-NUCLEOTIDASE-RXN (EC 3.1.3.7), encoded by kst:KSMBR1_2007 or peo:AS203_08690 or dat:HRM2_10850.
- Base Q + tRNA guanine ⇌ tRNA queuine + Guanine in the cytosol. tRNA-guanine:queuine tRNA-ribosyltransferase (EC 2.4.2.29), encoded by peo:AS203_08110 or psf:PSE_3210.
- Acyl-[acyl-carrier protein] + 1-Acyl-sn-glycerol 3-phosphate ⇌ 1,2-diacyl-sn-glycerol 3-phosphate + ACP in the cytosol. acyl-ACP:1-acyl-sn-glycerol-3-phosphate 2-O-acyltransferase (EC 2.3.1.51), encoded by sat:SYN_01275 or rla:Rhola_00010630 or peo:AS203_06830.
- H2O ⇌ 1,2-diacyl-sn-glycerol 3-phosphate in the cytosol. glycoprotein-phosphatidylinositol phosphatidohydrolase (EC 3.1.4.50), no gene assigned.
- 18 H+ + 15 Butyryl-ACP + 4 Malonyl-acyl-carrierprotein- ⇌ 4 CO2 + 4 3-Oxohexanoyl-[acp] + 15 ACP in the cytosol. Butyryl [Acyl Carrier Protein] Malonyl [Acyl Carrier Protein] C Acyltransferase Decarboxylating, no gene assigned.
- 1-tetradecanoyl-sn-glycerol 3-phosphate + H+ + Myristoyl-ACP ⇌ 1,2-ditetradecanoyl-sn-glycerol 3-phosphate + ACP in the cytosol. 1-tetradecanoyl-sn-glycerol 3-phosphate O-acyltransferase (n-C14:0) (EC 2.3.1.51), no gene assigned.
- ATP + L-Glutamate + ACP ⇌ PPi + AMP in the cytosol. rxn47701_c, no gene assigned.
- ATP + ocdca + ACP ⇌ PPi + AMP in the cytosol. rxn45209_c, no gene assigned.
- H2O + ACP ⇌ Phosphopantetheine in the cytosol. acyl carrier protein phosphodiesterase, no gene assigned.
- 1,2-Diacyl-sn-glycerol ditetradecanoyl + ATP ⇌ ADP + 1,2-ditetradecanoyl-sn-glycerol 3-phosphate in the cytosol. diacylglycerol kinase (n-C14:0) (EC 2.7.1.107), no gene assigned.
- H2O + 1,2-ditetradecanoyl-sn-glycerol 3-phosphate ⇌ 2 H+ + Myristic acid + 1-tetradecanoyl-sn-glycerol 3-phosphate in the cytosol. Phospholipase A2 (phosphatidate, n-C14:0) (periplasm) (EC 3.1.1.4), no gene assigned.
- 0.01 episterol ester, yeast-specific + H2O ⇌ 0.03 ocdca + 0.015 Myristic acid + 0.01 Episterol + 0.655 hexadecenoate + 0.27 octadecenoate + H+ + 0.02 Palmitate + 0.01 hexacosanoate in the cytosol. episterol ester hydrolase, yeast-specific, no gene assigned.
- 1-Acyl-sn-glycero-3-phosphoglycerol octadecanoyl + H2O ⇌ Glycerophosphoglycerol + H+ + ocdca in the cytosol. Lysophospholipase L1 (2-acylglycerophosphoglycerol, n-C18:0) (periplasm) (EC 3.1.1.5), no gene assigned.
- Phosphatidylglycerol dioctadecanoyl + H2O ⇌ H+ + ocdca + 1-Acyl-sn-glycero-3-phosphoglycerol octadecanoyl in the cytosol. Phospholipase A2 (phosphatidylglycerol, n-C18:0) (periplasm) (EC 3.1.1.4), no gene assigned.
- ATP + 9 NAD + 9 CoA + 9 FAD + ocdca → 9 NADH + PPi + AMP + 9 Acetyl-CoA + 9 H+ + 9 FADH2 in the cytosol. rxn11308, no gene assigned.
- 0.005 Pyridoxol + 0.005 BIOT + 0.005 PAN + 0.005 Folate + 0.005 Nicotinamide + 0.005 ABEE + 0.005 Riboflavin + 0.005 Thiamin + 0.005 Co2+ + 0.005 Mn2+ + 0.005 Mg + 0.005 Na+ + 0.005 Ca2+ + 0.005 Fe2+ + 0.005 K+ + 0.005 Cl- + 0.005 Acetyl-CoA + 0.0005 CoA + 0.0005 FAD + 0.005 NAD + 0.005 NADH + 0.005 NADP + 0.005 NADPH + 0.005 ATP + 0.005 ADP + 0.5 Phosphate + 0.005 PPi + 0.005 GTP + 0.005 GDP → Cofactor Pool in the cytosol. Cofactor Pool, no gene assigned.
- 15 NADPH + Acetyl-CoA + 22 H+ + 8 Malonyl-CoA ⇌ 7 H2O + 15 NADP + 9 CoA + 8 CO2 + octadecenoate in the cytosol. b-ketoacyl synthetase (n-C18:1), no gene assigned.
- 3 NADPH + O2 + 4 H+ + Malonyl-CoA + Myristic acid ⇌ 3 H2O + 3 NADP + CoA + CO2 + hexadecenoate in the cytosol. fatty acid synthase (n-C16:1), no gene assigned.
- H2O + 1-tetradecanoyl-sn-glycerol 3-phosphate ⇌ H+ + Glycerol-3-phosphate + Myristic acid in the cytosol. Lysophospholipase L1 (2-acylglycerophosphotidate, n-C14:0) (periplasm) (EC 3.1.1.5), no gene assigned.
- Glycerol-3-phosphate + CDP-1,2-dihexadecanoylglycerol ⇌ Phosphatidylglycerophosphate dihexadecanoyl + CMP in the cytosol. Phosphatidylglycerol synthase (n-C16:0) (EC 2.7.8.5), no gene assigned.
- H2O + ATP + Selenomethionine ⇌ Se-Adenosylselenomethionine + Phosphate + PPi + H+ in the cytosol. Atp:L-Selenomethione S-Adenosyltransferase (EC 2.5.1.6), encoded by peo:AS203_12145 or peo:AS203_05555.
- 2 [L-Asp(4-L-Arg)]n+1 + H2O ⇌ (2S)-2-{[(3S)-3-azaniumyl-3-carboxylatopropanoyl]amino}-5-{[azaniumyl(imino)methyl]amino}pentanoate + Cyanophycin in the cytosol. cyanophycinase (EC 3.4.15.6), encoded by abam:B1s21122_02175.
- dTDPglucose ⇌ dTDP-galactose in the cytosol. dTDPglucose 4-epimerase (EC 5.1.3.2), encoded by peo:AS203_06630 or bvs:BARVI_07710.
- [tRNA(Ile2)]-cytidine34 + ATP + L-Lysine ⇌ [tRNA(Ile2)]-lysidine34 + H2O + PPi + AMP in the cytosol. L-lysine:[tRNA(Ile2)]-cytidine34 ligase (AMP-forming) (EC 6.3.4.19), encoded by peo:AS203_04020.
- Protein asparagine + Oligosaccharide-PP-Dol ⇌ Glycoprotein with the oligosaccharide chain attached by N-glycosyl linkage to protein L-asparagine + Dolichyl diphosphate in the cytosol. Dolichyl-Diphosphooligosaccharide:Protein-L-Asparagine Oligopolysaccharidotransferase (EC 2.4.1.119, 2.4.99.18), encoded by nga:Ngar_c06000.
- Monocarboxylic acid amide + H2O ⇌ Carboxylic acid + NH3 in the cytosol. Monocarboxylic acid amide amidohydrolase (EC 3.5.1.4), encoded by lagg:B0E33_10030 or vei:Veis_0353.
- Cyanoglycoside + H2O ⇌ Cyanohydrin + D-Glucose in the cytosol. Cyanoglycoside glucohydrolase (EC 3.2.1.21), encoded by peo:AS203_10110 or peo:AS203_04375 or boa:Bovatus_02460.
- D-Glucose + Galactose → LACT + H2O in the cytosol. B-Galactosidase (EC 3.2.1.108, 3.2.1.23), encoded by lrs:PX52LOC_03356 or alus:STSP2_02529 or peo:AS203_11800 or chg:AXF12_02495 or pbk:Back11_57910 or peo:AS203_11260.
- ADPglucose ⇌ ADP + Amylose in the cytosol. Starch Synthase (EC 2.4.1.21), encoded by gba:J421_1412 or tto:Thethe_02467 or peo:AS203_05160 or mpy:Mpsy_0733 or hor:Hore_06940.
- 2 Amylose ⇌ Starch in the cytosol. 1,4-alpha-glucan branching enzyme / starch branching enzyme class II (SBE2-1) (EC 2.4.1.18), encoded by peo:AS203_05940.
- H2O + Starch ⇌ Maltose in the cytosol. [matodextrin has been excluded, C unbalanced]beta-amylase (BMY1) / 1,4-alpha-D-glucan maltohydrolase (EC 3.2.1.2), encoded by peo:AS203_02235 or peo:AS203_00960 or gea:GARCT_00683.
- Starch ⇌ Dextrin in the cytosol. Alpha-Amylase, Amy3, Putative / 1,4-Alpha-D-Glucan Glucanohydrolase, Putative (EC 3.2.1.1), encoded by peo:AS203_02235 or peo:AS203_00960 or gea:GARCT_00683.
- 2 H2O + Dextrin ⇌ 2 ALPHA-D-GLUCOSE in the cytosol. Isomaltase (EC 3.2.1.10), encoded by peo:AS203_00965.
- D-Mannose1-phosphate + ALPHA-D-GLUCOSE → (Glc)1 (Man)1 + Phosphate in the cytosol. 4-O-beta-D-mannopyranosyl-D-glucopyranose:phosphate alpha-D-mannosyltransferase (EC 2.4.1.281), encoded by rmr:Rmar_2440.
- 50 ATP + 50 Glucose-1-phosphate ⇌ 50 ADP + 50 PPi + Starch in the cytosol. ADP Glucose Pyrophosphorylase (EC 2.7.7.27), no gene assigned.
- 3 H2O + NADP + H2S ⇌ NADPH + 5 H+ + Sulfite in the cytosol. Hydrogen Sulfide Nadp Oxidoreductase, encoded by lfu:HR49_05295 or sse:Ssed_3767 or rpc:RPC_0660.
- H2S2O3 + O-Acetyl-L-serine + trdrd ⇌ Acetate + Sulfite + L-Cysteine + trdox + H+ in the cytosol. O3-Acetyl-L-serine acetate-lyase (adding hydrogen sulfide) (EC 2.5.1.47, 2.5.1.49), encoded by peo:AS203_01370 or pfla:Pflav_073950.
- L-Cysteine + Dethiobiotin → L-Alanine + 2 H+ + BIOT in the cytosol. biotin synthase (ala-L producing), no gene assigned.
- 2'-Deoxyribonucleoside triphosphate + H2O + trdox ⇌ Ribonucleoside triphosphate + trdrd in the cytosol. 2'-Deoxyribonucleoside Triphosphate:Oxydized-Thioredoxin 2'-Oxidoreductase (EC 1.17.4.2), encoded by cfm:BJL90_04050.
- Purine + Ribose 1-phosphate → Nebularine + Phosphate in the cytosol. Purine-Nucleoside:Phosphate Ribosyltransferase (EC 2.4.2.1), encoded by peo:AS203_02085.
- tRNA(Sec) + ATP + L-Serine ⇌ L-Seryl-tRNA(Sec) + 2 ADP + PPi + AMP in the cytosol. L-serine:tRNASec ligase (AMP-forming) (EC 6.1.1.11), encoded by peo:AS203_06550.
- H2O + NAD + UDP-glucose → NADH + 4 H+ + UDPglucuronate in the cytosol. Udp Glucose Nad 6 Oxidoreductase, encoded by peo:AS203_05715.
- N-Acetyl-beta-D-galactosaminyl-(1->4)-beta-D- glucuronosylproteoglycan + UDPglucuronate ⇌ beta-D-Glucuronosyl-(1->3)-N-acetyl-beta-D-galactosaminyl-(1->4)- beta-D-glucuronosylproteoglycan + UDP in the cytosol. Alpha-D-Glucuronate:N-Acetyl-Beta-D-Galactosaminyl-(1->4)-Beta-D-Glucuronosyl-Proteoglycan 3-Beta-Glucuronosyltransferase (EC 2.4.1.226), encoded by aym:YM304_30210 or this:HZT40_01820 or this:HZT40_01845.
- 37 1-4-Dihydroxy-2-naphthoate + 14 Farnesylfarnesylgeraniol ⇌ 27 CO2 + 14 PPi + 135 H+ + 47 2dmmq7 in the cytosol. R05617_c, encoded by peo:AS203_09335.
- L-methylmalonyl-CoA + H2O → Methylmalonate + CoA + H+ in the cytosol. rxn02425, encoded by sulz:C1J03_12340.
- [Protein]-L-serine + UDP-N-acetylglucosamine ⇌ [Protein]-3-O-(N-acetyl-D-glucosaminyl)-L-serine + UDP in the cytosol. UDP-N-acetyl-D-glucosamine:protein-O-beta-N-acetyl-D-glucosaminyl transferase (EC 2.4.1.255), encoded by mana:MAMMFC1_02625 or maes:Ga0123461_0180.
- Undecaprenyl phosphate alpha-L-Ara4N + kdo2-lipid a ⇌ alpha-Kdo-(2->4)-alpha-Kdo-(2->6)-[4-P-L-Ara4N]-lipid A + (2Z,6Z,10Z,14Z,18Z,22Z,26Z,30Z,34E,38E)-3,7,11,15,19,23,27,31,35,39,43-undecamethyltetratetraconta-2,6,10,14,18,22,26,30,34,38,42-undecaen-1-yl phosphate in the cytosol. 4-amino-4-deoxy-alpha-L-arabinopyranosyl ditrans,octacis-undecaprenyl phosphate:KDO2-lipid A 4-amino-4-deoxy-alpha-L-arabinopyranosyltransferase (EC 2.4.2.43), encoded by mfn:Ga0123462_0683.
- (2Z,6Z,10Z,14Z,18Z,22Z,26Z,30Z,34E,38E)-3,7,11,15,19,23,27,31,35,39,43-undecamethyltetratetraconta-2,6,10,14,18,22,26,30,34,38,42-undecaen-1-yl phosphate + UDP-glucose ⇌ alpha-D-Glucopyranosyl-diphospho-ditrans,octacis-undecaprenol + UMP in the cytosol. UDP-glucose:ditrans,octacis-undecaprenyl-phosphate glucose phosphotransferase (EC 2.7.8.31), encoded by psuw:WQ53_08570.
- 30 H2O + 30 UDP-glucose + 30 UDP-N-acetyl-D-galactosamine ⇌ tcam + 30 UDP + 60 H+ + 30 UMP in the cytosol. Minor Teichoic Acid Synthesis (N=30), no gene assigned.
- H2O + 30 UDP-glucose + 30 UDP-N-acetyl-D-galactosamine ⇌ 30 UDP + 30 H+ + 30 UMP + tcam in the cytosol. TECA4S, no gene assigned.
- Lipid IV(A) + Undecaprenyl phosphate alpha-L-Ara4N ⇌ Lipid IIA + (2Z,6Z,10Z,14Z,18Z,22Z,26Z,30Z,34E,38E)-3,7,11,15,19,23,27,31,35,39,43-undecamethyltetratetraconta-2,6,10,14,18,22,26,30,34,38,42-undecaen-1-yl phosphate in the cytosol. Undecaprenyl Phosphate-Alpha-L-Ara4N Transferase (EC 2.4.2.43), encoded by mfn:Ga0123462_0683.
- kdo2-lipid iva + Undecaprenyl phosphate alpha-L-Ara4N ⇌ 4'-alpha-L-Ara4N-alpha-KDO-(2->4)-alpha-KDO-(2->6)-lipid IVA + (2Z,6Z,10Z,14Z,18Z,22Z,26Z,30Z,34E,38E)-3,7,11,15,19,23,27,31,35,39,43-undecamethyltetratetraconta-2,6,10,14,18,22,26,30,34,38,42-undecaen-1-yl phosphate in the cytosol. Undecaprenyl Phosphate-Alpha-L-Ara4N Transferase (EC 2.4.2.43), encoded by mfn:Ga0123462_0683.
- NADP + Acyl-[acyl-carrier protein] ⇌ trans-2,3-Dehydroacyl-[acyl-carrier protein] + NADPH + H+ in the cytosol. 1.3.1.10-RXN (EC 1.3.1.104, 1.3.1.39), encoded by peo:AS203_11290.
- CDP-1,2-dihexadecanoylglycerol + L-Inositol ⇌ 1-Phosphatidyl-myo-inositol + CMP + H+ in the cytosol. CDP diacylglycerol inositon 3-phosphatidyltransferase, no gene assigned.
- H2O + 1-Phosphatidyl-myo-inositol ⇌ H+ + Inositol 1-phosphate + 1,2-Diacyl-sn-glycerol dihexadecanoyl in the cytosol. phospholipase C, no gene assigned.
- 1,2-Diacyl-sn-glycerol dihexadecanoyl + UDP-glucose ⇌ UDP + Monoglucosyl-1,2 dipalmitoylglycerol in the cytosol. palmitoyl-UDP-glucosyltransferase (monoglucosyl), no gene assigned.
- Monoglucosyl-1,2 dipalmitoylglycerol + UDP-glucose ⇌ Diglucosyl-1,2 dipalmitoylglycerol + UDP in the cytosol. palmitoyl-UDP-glucosyltransferase (diglucosyl), no gene assigned.
- UTP + Sedoheptulose7-phosphate ⇌ UDP + H+ + Sedoheptulose 1,7-bisphosphate in the cytosol. UTP:Sedoheptulose 7-phosphate 1-phosphotransferase (EC 2.7.1.11), no gene assigned.
- 5-10-Methylenetetrahydrofolate + FADH2 ⇌ FAD + 5-Methyltetrahydrofolate in the cytosol. Methylenetetrahydrofolate Reductase 1 (Mthfr1) (EC 1.5.1.20, 1.7.99.5), no gene assigned.
- episterol ester, yeast-specific ⇌ H2O + imidazole acetol-phosphate in the cytosol. Imidazoleglycerol-phosphate dehydratase, no gene assigned.
- Dihydromonacolin L → 11 NADPH + S-Adenosyl-L-methionine + Acetyl-CoA + 10 H+ + 8 Malonyl-CoA in the cytosol. acyl-CoA:malonyl-CoA C-acyltransferase (decarboxylating, oxoacyl- (EC 2.3.1.161), no gene assigned.
- 2 S + S-Adenosyl-L-methionine + Octanoyl-ACP ⇌ L-Methionine + H+ + 5'-Deoxyadenosine + Lipoyl-ACP in the cytosol. Octanoyl [Acp] Sulfur Sulfurtransferase, encoded by peo:AS203_11490.
- S-Adenosyl-L-methionine + 2 S + Protein N6-(octanoyl)lysine ⇌ L-Methionine + H+ + 5'-Deoxyadenosine + Protein N6-(lipoyl)lysine in the cytosol. Protein N6 Octanoyl Lysine Sulfur Sulfurtransferase, encoded by peo:AS203_11490.
- H2O + S-Adenosyl-L-methionine ⇌ L-Methionine + H+ + Adenosine in the cytosol. rxn44344_c (EC 3.13.1.8), no gene assigned.
- S-Adenosyl-L-methionine + tRNA guanine ⇌ tRNA containing N1-methylguanine + S-Adenosyl-homocysteine + H+ in the cytosol. S-Adenosyl-L-methionine:tRNA (guanine-N1-)-methyltransferase, encoded by peo:AS203_08875.
- rRNA + S-Adenosyl-L-methionine ⇌ rRNA containing N2-methylguanine + S-Adenosyl-homocysteine in the cytosol. S-adenosyl-L-methionine:rRNA (guanine-N2-)-methyltransferase (EC 2.1.1.171, 2.1.1.172, 2.1.1.173), encoded by bdc:DOE51_04470 or gps:C427_2921 or bsan:CHH28_08015 or dsf:UWK_00711 or hvn:EI420_02400 or ehd:ERCIPSTX3056_287 or dpd:Deipe_0219 or peo:AS203_00985.
- dATP + 0.5 dCTP + TTP + 0.5 dGTP + 4 ATP + H2O → DNA replication + 4 ADP + 4 Phosphate + PPi in the cytosol. DNA replication, no gene assigned.
- Cycloartenol ⇌ Zymosterol in the cytosol. rxn06477, no gene assigned.
- 2 CO2 + Zymosterol → 6 NADPH + 6 O2 + 6 H+ in the cytosol. rxn03190 (EC 1.1.1.170, 1.1.1.270, 1.14.13.72), no gene assigned.
- L-Tryptophan + 4-methylthio 2-oxobutyrate → L-Methionine + p-hydroxyphenylpyruvate in the cytosol. Aminotransferase, no gene assigned.
- H2O [extracellular] + ATP [cytosol] + 2 K+ [extracellular] + 3 Na+ [extracellular] ⇌ 2 K+ [cytosol] + ADP [cytosol] + Phosphate [cytosol] + H+ [cytosol] + 3 Na+ [cytosol]. Sodium Pump (EC 3.6.3.9, 7.2.2.l), no gene assigned.
- 3 NADPH + 3 O2 + 2 H+ + Mg-Protoporphyrin IX 13-monomethyl ester ⇌ 5 H2O + 3 NADP + Divinylprotochlorophyllide in the cytosol. Magnesium-Protoporphyrin Ix Monomethyl Ester (Oxidative) Cyclase (EC 1.14.13.81), no gene assigned.
- GTP + H+ + dTMP ⇌ GDP + dTDP in the cytosol. rxn47401_c, no gene assigned.
- Cadaverine ⇌ Lupanine in the cytosol. rxn12071, no gene assigned.
- UDP-glucose + 1,2-Diacyl-sn-glycerol ditetradecanoyl ⇌ UDP + Monoglucosyl-1,2 dimyristoylglycerol in the cytosol. myristoyl-UDP-glucosyltransferase (monoglucosyl), no gene assigned.
- Monoglucosyl-1,2 dimyristoylglycerol + UDP-glucose ⇌ Diglucosyl-1,2 dimyristoylglycerol + UDP in the cytosol. myristoyl-UDP-glucosyltransferase (diglucosyl), no gene assigned.
- 3 Fumarate + ProtoporphyrinogenIX ⇌ 3 Succinate + Protoporphyrin in the cytosol. protoporphyrinogen oxidase (anaerobic) (EC 1.3.3.4), no gene assigned.
- Glyoxalate + L-Asparagine ⇌ Glycine + 2-Oxosuccinamate in the cytosol. ASPAROXO-RXN (EC 2.6.1.-), no gene assigned.
- 6 Reduced-ferredoxins + Nitrite ⇌ 6 Oxidized-ferredoxins + H2O + NH3 in the cytosol. RXN-1161 (EC 1.7.7.-), no gene assigned.
- 40 H2O + 40 ATP + N2 + 12 Reduced-ferredoxins ⇌ 40 ADP + 40 Phosphate + 2 NH3 + 26 H+ + 3 H2 + 12 Oxidized-ferredoxins in the cytosol. rxn41598_c (EC 1.18.6.2), no gene assigned.
- 2 H+ + 2 Reducedferredoxin ⇌ 2 Oxidizedferredoxin + H2 in the cytosol. (FeFe)-hydrogenase (EC 1.12.7.2, 1.12.99.-), encoded by emi:Emin_1130 or atm:ANT_22050.
- Succinyl-CoA + CO2 + H+ + Reducedferredoxin ⇌ CoA + 2-Oxoglutarate + Oxidizedferredoxin in the cytosol. 2-oxoglutarate synthase (EC 1.2.7.3), encoded by peo:AS203_09525 or peo:AS203_09515 or peo:AS203_00305 or peo:AS203_00300 or peo:AS203_09530 or peo:AS203_09520.
- 2 L-Glutamate + 2 Oxidizedferredoxin ⇌ 2-Oxoglutarate + 2 H+ + Glutamine + 2 Reducedferredoxin in the cytosol. Glutamate Synthase (Ferredoxin) (EC 1.4.7.1), no gene assigned.
- Glutamine + phosphoribulosylformimino-AICAR-phosphate → H2O + L-Glutamate + H+ + imidazole acetol-phosphate + AICAR in the cytosol. Imidazole Glycerol Phosphate Synthase (EC 2.4.2.-, 4.2.1.19), no gene assigned.
- Adenylylselenate + ATP ⇌ 3'-Phosphoadenylylselenate + ADP + H+ in the cytosol. ATP:adenylylsulfate 3'-phosphotransferase (EC 2.7.1.25), encoded by apb:SAR116_1532 or nde:NIDE0411 or alus:STSP2_00020 or kna:B0W47_02390 or bob:GN304_01215.
- 2 Cytochrome c3+ + Selenite + AMP ⇌ 2 Cytochrome c2+ + Adenylylselenate in the cytosol. AMP,sulfite:(acceptor) oxidoreductase (EC 1.8.99.2), encoded by lfc:LFE_1827.
- O2 + 4 H+ + 4 Cytochrome c2+ ⇌ 2 H2O + 4 Cytochrome c3+ in the cytosol. Cytochrome C Oxidase (EC 1.7.2.1, 1.9.3.1), encoded by bxb:DR64_1849 or hhy:Halhy_4875.
- 3 O2 + 12 H+ + 4 Cytochrome c2+ ⇌ 6 H2O + 4 Cytochrome c3+ in the cytosol. Ferrocytochrome C Oxygen Oxidoreductase, no gene assigned.